Cardiolipin Biosynthesis CL(16:0/18:1(11Z)/18:1(11Z)/20:4(5Z,8Z,11Z,14Z)) (SMP0098519, PW099542)

Organism: Drosophila melanogaster
Category: Metabolite Pathway / Metabolic

Summary:
Cardiolipin (CL) is an important component of the inner mitochondrial membrane where it constitutes about 20% of the total lipid composition. It is essential for the optimal function of numerous enzymes that are involved in mitochondrial energy metabolism (Wikipedia). Cardiolipin biosynthesis occurs mainly in the mitochondria, but there also exists an alternative synthesis route for CDP-diacylglycerol that takes place in the endoplasmic reticulum. This second route may supplement this pathway. All membrane-localized enzymes are coloured dark green in the image. First, dihydroxyacetone phosphate (or glycerone phosphate) from glycolysis is used by the cytosolic enzyme glycerol-3-phosphate dehydrogenase [NAD(+)] to synthesize sn-glycerol 3-phosphate. Second, the mitochondrial outer membrane enzyme glycerol-3-phosphate acyltransferase esterifies an acyl-group to the sn-1 position of sn-glycerol 3-phosphate to form 1-acyl-sn-glycerol 3-phosphate (lysophosphatidic acid or LPA). Third, the enzyme 1-acyl-sn-glycerol-3-phosphate acyltransferase converts LPA into phosphatidic acid (PA or 1,2-diacyl-sn-glycerol 3-phosphate) by esterifying an acyl-group to the sn-2 position of the glycerol backbone. PA is then transferred to the inner mitochondrial membrane to continue cardiolipin synthesis. Fourth, magnesium-dependent phosphatidate cytidylyltransferase catalyzes the conversion of PA into CDP-diacylglycerol. Fifth, CDP-diacylglycerol--glycerol-3-phosphate 3-phosphatidyltransferase synthesizes phosphatidylglycerophosphate (PGP). Sixth, phosphatidylglycerophosphatase and protein-tyrosine phosphatase dephosphorylates PGP to form phosphatidylglycerol (PG). Last, cardiolipin synthase catalyzes the synthesis of cardiolipin by transferring a phosphatidyl group from a second CDP-diacylglycerol to PG. It requires a divalent metal cation cofactor.

Proteins:
Phosphatidate cytidylyltransferase (CdsA-RA, B6IDT4); BcDNA.GH07066 (mino, Q9Y137); 1-acyl-sn-glycerol-3-phosphate acyltransferase (Agpat1, Q9VYJ4); Glycerol-3-phosphate dehydrogenase [NAD(+)], cytoplasmic (Gpdh, Q9VML0); CDP-diacylglycerol--glycerol-3-phosphate 3-phosphatidyltransferase (PL D, Q9VE36); Phosphatidylglycerophosphatase and protein-tyrosine phosphatase 1 (PTPMT1, Q9VCI6); Probable cardiolipin synthase (CMP-forming) (CLS, Q9VBN4)

Metabolites:
CDP-DG(16:0/18:1(11Z)); CDP-DG(18:1(11Z)/20:4(5Z,8Z,11Z,14Z)); CL(16:0/18:1(11Z)/18:1(11Z)/20:4(5Z,8Z,11Z,14Z)); Coenzyme A; Cytidine monophosphate; Cytidine triphosphate; Dihydroxyacetone phosphate; Glycerol 3-phosphate; Hydrogen Ion; LPA(16:0/0:0); NAD; NADH; PA(16:0/18:1(11Z)); PG(16:0/18:1(11Z)); PGP(16:0/18:1(11Z)); Palmityl-CoA; Phosphate; Pyrophosphate; Water; cis-Vaccenoyl-CoA

Steps:
1. NADH + Dihydroxyacetone phosphate + Hydrogen Ion => NAD + Glycerol 3-phosphate; catalysed by Glycerol-3-phosphate dehydrogenase [NAD(+)], cytoplasmic (Gpdh)
2. Palmityl-CoA + Glycerol 3-phosphate => Coenzyme A + LPA(16:0/0:0); catalysed by BcDNA.GH07066 (mino)
3. LPA(16:0/0:0) + cis-Vaccenoyl-CoA => Coenzyme A + PA(16:0/18:1(11Z)); catalysed by 1-acyl-sn-glycerol-3-phosphate acyltransferase (Agpat1)
4. Transport: PA(16:0/18:1(11Z)) [Mitochondrial Outer Membrane] => PA(16:0/18:1(11Z)) [Mitochondrial Inner Membrane]
5. Cytidine triphosphate + PA(16:0/18:1(11Z)) => CDP-DG(16:0/18:1(11Z)) + Pyrophosphate; catalysed by Phosphatidate cytidylyltransferase (CdsA-RA); EC 2.7.7.41
6. CDP-DG(16:0/18:1(11Z)) + Glycerol 3-phosphate => Cytidine monophosphate + PGP(16:0/18:1(11Z)); catalysed by CDP-diacylglycerol--glycerol-3-phosphate 3-phosphatidyltransferase (PL D); EC 2.7.8.5
7. Water + PGP(16:0/18:1(11Z)) => PG(16:0/18:1(11Z)) + Phosphate; catalysed by Phosphatidylglycerophosphatase and protein-tyrosine phosphatase 1 (PTPMT1)
8. CDP-DG(18:1(11Z)/20:4(5Z,8Z,11Z,14Z)) + PG(16:0/18:1(11Z)) => CL(16:0/18:1(11Z)/18:1(11Z)/20:4(5Z,8Z,11Z,14Z)) + Cytidine monophosphate; catalysed by Probable cardiolipin synthase (CMP-forming) (CLS)

Linked pathways:
Glycolysis via Dihydroxyacetone phosphate

References:
PMID 21676256, PMID 22409430, PMID 21985965, PMID 10731132, PMID 12537568, PMID 12537572